A KEGG organism pathway
Organism: Nocardioides faecalis (Prokaryotes > Bacteria > Actinomycetota > Nocardioides) (part 1 of 2)
Projected from a reference pathway through KEGG orthologs, so not all of it need apply to this organism.

Reaction sequence 1:
Step 1: beta-D-Glucose 6-phosphate <=> D-Glucono-1,5-lactone 6-phosphate. beta-D-Glucose 6-phosphate + NADP+ <=> D-Glucono-1,5-lactone 6-phosphate + NADPH + H+ (R02736, EC 1.1.1.363, 1.1.1.49). Catalysed by glucose-6-phosphate 1-dehydrogenase: zwf (KG111_04745), zwf (KG111_14725). Alternatively: beta-D-Glucose 6-phosphate + NAD+ <=> D-Glucono-1,5-lactone 6-phosphate + NADH + H+ (R10907, EC 1.1.1.363). Catalysed by glucose-6-phosphate 1-dehydrogenase: zwf.
Step 2: D-Glucono-1,5-lactone 6-phosphate <=> 6-Phospho-D-gluconate. D-Glucono-1,5-lactone 6-phosphate + H2O <=> 6-Phospho-D-gluconate (R02035, EC 3.1.1.31). Catalysed by 6-phosphogluconolactonase: pgl (KG111_08750).
Step 3: 6-Phospho-D-gluconate <=> D-Ribulose 5-phosphate. 6-Phospho-D-gluconate + NADP+ <=> D-Ribulose 5-phosphate + CO2 + NADPH + H+ (R01528, EC 1.1.1.44). Catalysed by 6-phosphogluconate dehydrogenase: gnd (KG111_00015). Alternatively: 6-Phospho-D-gluconate + NAD+ <=> D-Ribulose 5-phosphate + CO2 + NADH + H+ (R10221, EC 1.1.1.343). Catalysed by 6-phosphogluconate dehydrogenase: gnd.
Step 4: D-Ribulose 5-phosphate <=> D-Xylulose 5-phosphate (R01529, EC 5.1.3.1). Catalysed by ribulose-phosphate 3-epimerase: rpe (KG111_08250).
Step 5: From the product of step 3: D-Ribulose 5-phosphate <=> D-Ribose 5-phosphate. D-Ribose 5-phosphate <=> D-Ribulose 5-phosphate (R01056, EC 5.3.1.6). Catalysed by ribose 5-phosphate isomerase B: KG111_03840.
Step 6: D-Ribose 5-phosphate + D-Xylulose 5-phosphate <=> Sedoheptulose 7-phosphate + D-Glyceraldehyde 3-phosphate. Sedoheptulose 7-phosphate + D-Glyceraldehyde 3-phosphate <=> D-Ribose 5-phosphate + D-Xylulose 5-phosphate (R01641, EC 2.2.1.1). Catalysed by transketolase: KG111_08765.
Step 7: Sedoheptulose 7-phosphate + D-Glyceraldehyde 3-phosphate <=> D-Erythrose 4-phosphate + D-Fructose 6-phosphate (R08575, EC 2.2.1.2). Catalysed by transaldolase: tal (KG111_08760).
Step 8: D-Erythrose 4-phosphate + D-Xylulose 5-phosphate <=> D-Fructose 6-phosphate + D-Glyceraldehyde 3-phosphate. D-Fructose 6-phosphate + D-Glyceraldehyde 3-phosphate <=> D-Erythrose 4-phosphate + D-Xylulose 5-phosphate (R01067, EC 2.2.1.1). Catalysed by transketolase: KG111_08765.
Step 9: D-Fructose 6-phosphate <=> alpha-D-Glucose 6-phosphate. alpha-D-Glucose 6-phosphate <=> D-Fructose 6-phosphate (R13199, EC 5.3.1.9). Catalysed by glucose-6-phosphate isomerase: pgi (KG111_08755).
Step 10: alpha-D-Glucose 6-phosphate <=> beta-D-Glucose 6-phosphate (R02739, EC 5.3.1.9). Catalysed by glucose-6-phosphate isomerase: pgi.

Reaction sequence 2 (genes listed for only part of it):
Step 1: trans-Cinnamate <=> cis-3-(3-Carboxyethenyl)-3,5-cyclohexadiene-1,2-diol. trans-Cinnamate + Oxygen + NADH + H+ <=> cis-3-(3-Carboxyethenyl)-3,5-cyclohexadiene-1,2-diol + NAD+ (R06783, EC 1.14.12.19). Catalysed by 3-phenylpropionate/trans-cinnamate dioxygenase ferredoxin component: KG111_08820.
Step 2: cis-3-(3-Carboxyethenyl)-3,5-cyclohexadiene-1,2-diol <=> trans-2,3-Dihydroxycinnamate. Reaction R06785. No gene is listed for this step.
Step 3: From the substrate of step 1: trans-Cinnamate => trans-3-Hydroxycinnamate. Reaction R06781. No gene is listed for this step.
Step 4: trans-3-Hydroxycinnamate <=> trans-2,3-Dihydroxycinnamate. trans-3-Hydroxycinnamate + Oxygen + NADH + H+ <=> trans-2,3-Dihydroxycinnamate + H2O + NAD+ (R06787, EC 1.14.13.127). Catalysed by 3-(3-hydroxy-phenyl)propionate hydroxylase: KG111_16985.
Step 5: trans-2,3-Dihydroxycinnamate <=> 2-Hydroxy-6-ketononatrienedioate. trans-2,3-Dihydroxycinnamate + Oxygen <=> 2-Hydroxy-6-ketononatrienedioate (R06788, EC 1.13.11.16). Catalysed by 2,3-dihydroxyphenylpropionate 1,2-dioxygenase: KG111_16980.
Step 6: 2-Hydroxy-6-ketononatrienedioate <=> 2-Hydroxy-2,4-pentadienoate. 2-Hydroxy-6-ketononatrienedioate + H2O <=> 2-Hydroxy-2,4-pentadienoate + Fumarate (R06789, EC 3.7.1.14). Catalysed by 2-hydroxy-6-oxonona-2,4-dienedioate hydrolase: KG111_01250, KG111_05705, KG111_16990.
Step 7: 2-Hydroxy-2,4-pentadienoate <=> 4-Hydroxy-2-oxopentanoate. 2-Hydroxy-2,4-pentadienoate + H2O <=> 4-Hydroxy-2-oxopentanoate (R02601, EC 4.2.1.80). Catalysed by 2-keto-4-pentenoate hydratase: KG111_01305, KG111_08275.
Step 8: 4-Hydroxy-2-oxopentanoate <=> Acetaldehyde. Acetaldehyde + Pyruvate <=> 4-Hydroxy-2-oxopentanoate (R00750, EC 4.1.3.39). Catalysed by 4-hydroxy 2-oxovalerate aldolase: dmpG (KG111_01315), dmpG (KG111_08285).
Step 9: Acetaldehyde <=> Acetyl-CoA. Acetaldehyde + CoA + NAD+ <=> Acetyl-CoA + NADH + H+ (R00228, EC 1.2.1.10). Catalysed by acetaldehyde dehydrogenase: KG111_01310, KG111_08280.

Reaction sequence 3 (genes listed for only part of it):
Step 1: CO2 + D-Ribulose 1,5-bisphosphate <=> 3-Phospho-D-glycerate. Reaction R00024. No gene is listed for this step.
Step 2: 3-Phospho-D-glycerate <=> 3-Phospho-D-glyceroyl phosphate. ATP + 3-Phospho-D-glycerate <=> ADP + 3-Phospho-D-glyceroyl phosphate (R01512, EC 2.7.2.3). Catalysed by phosphoglycerate kinase: KG111_08715.
Step 3: 3-Phospho-D-glyceroyl phosphate <=> D-Glyceraldehyde 3-phosphate. D-Glyceraldehyde 3-phosphate + Orthophosphate + NAD+ <=> 3-Phospho-D-glyceroyl phosphate + NADH + H+ (R01061, EC 1.2.1.12). Catalysed by glyceraldehyde 3-phosphate dehydrogenase (phosphorylating): KG111_01380, gap (KG111_08710).
Step 4: D-Glyceraldehyde 3-phosphate <=> Glycerone phosphate (R01015, EC 5.3.1.1). Catalysed by triosephosphate isomerase (TIM): tpiA (KG111_08720).
Step 5: D-Glyceraldehyde 3-phosphate + Glycerone phosphate <=> D-Fructose 1,6-bisphosphate. D-Fructose 1,6-bisphosphate <=> Glycerone phosphate + D-Glyceraldehyde 3-phosphate (R01068, EC 4.1.2.13). Catalysed by fructose-bisphosphate aldolase, class II: fbaA (KG111_16275).
Step 6: D-Fructose 1,6-bisphosphate <=> D-Fructose 6-phosphate. D-Fructose 1,6-bisphosphate + H2O <=> D-Fructose 6-phosphate + Orthophosphate (R00762, EC 3.1.3.11). Catalysed by fructose-1,6-bisphosphatase II: glpX (KG111_14935).
Step 7: D-Fructose 6-phosphate + D-Glyceraldehyde 3-phosphate <=> D-Erythrose 4-phosphate + D-Xylulose 5-phosphate. Reaction R01067 (KG111_08765), as in step 8 of reaction sequence 1.
Step 8: D-Erythrose 4-phosphate + Glycerone phosphate <=> Sedoheptulose 1,7-bisphosphate. Sedoheptulose 1,7-bisphosphate <=> Glycerone phosphate + D-Erythrose 4-phosphate (R01829, EC 4.1.2.13). Catalysed by fructose-bisphosphate aldolase, class II: fbaA.
Step 9: From the product of step 7: D-Erythrose 4-phosphate + D-Fructose 6-phosphate <=> Sedoheptulose 7-phosphate + D-Glyceraldehyde 3-phosphate. Reaction R08575 (tal), as in step 7 of reaction sequence 1.
Step 10: From the product of step 8: Sedoheptulose 1,7-bisphosphate <=> Sedoheptulose 7-phosphate. Reaction R01845. No gene is listed for this step.
Step 11: Sedoheptulose 7-phosphate + D-Glyceraldehyde 3-phosphate <=> D-Ribose 5-phosphate + D-Xylulose 5-phosphate. Reaction R01641 (KG111_08765), as in step 6 of reaction sequence 1.
Step 12: D-Ribose 5-phosphate <=> D-Ribulose 5-phosphate. Reaction R01056 (KG111_03840), as in step 5 of reaction sequence 1.
Step 13: From the product of step 11: D-Xylulose 5-phosphate <=> D-Ribulose 5-phosphate. Reaction R01529 (rpe), as in step 4 of reaction sequence 1.
Step 14: D-Ribulose 5-phosphate <=> D-Ribulose 1,5-bisphosphate. Reaction R01523. No gene is listed for this step.

Reaction sequence 4 (genes listed for only part of it):
Step 1: Acetyl-CoA <=> Pyruvate. 2 Reduced ferredoxin + Acetyl-CoA + CO2 + 2 H+ <=> 2 Oxidized ferredoxin + Pyruvate + CoA (R01196, EC 1.2.7.11). Catalysed by 2-oxoglutarate/2-oxoacid ferredoxin oxidoreductase subunit alpha: KG111_02120; 2-oxoglutarate/2-oxoacid ferredoxin oxidoreductase subunit beta: KG111_02115.
Step 2: Pyruvate <=> Phosphoenolpyruvate. Reaction R00199 or R00206. No gene is listed for this step.
Step 3: Phosphoenolpyruvate <=> Oxaloacetate. Reaction R00345. No gene is listed for this step.
* Alternative to steps 2-3: Pyruvate <=> Oxaloacetate. ATP + Pyruvate + HCO3- <=> ADP + Orthophosphate + Oxaloacetate (R00344, EC 6.4.1.1). Catalysed by pyruvate carboxylase: KG111_17120.
Step 4: Oxaloacetate <=> (S)-Malate. (S)-Malate + NAD+ <=> Oxaloacetate + NADH + H+ (R00342, EC 1.1.1.37). Catalysed by malate dehydrogenase: KG111_14465.
Step 5: (S)-Malate <=> Fumarate. (S)-Malate <=> Fumarate + H2O (R01082, EC 4.2.1.2). Catalysed by fumarate hydratase, class I: KG111_14985; fumarate hydratase, class II: KG111_15000.
Step 6: Fumarate <=> Succinate. Quinone + Succinate <=> Hydroquinone + Fumarate (R02164, EC 1.3.5.1). Catalysed by succinate dehydrogenase flavoprotein subunit: KG111_14380; succinate dehydrogenase iron-sulfur subunit: KG111_14385; succinate dehydrogenase cytochrome b subunit: KG111_14375.
Step 7: Succinate <=> Succinyl-CoA. ATP + Succinate + CoA <=> ADP + Orthophosphate + Succinyl-CoA (R00405, EC 6.2.1.5). Catalysed by succinyl-CoA synthetase alpha subunit: sucD (KG111_14510); succinyl-CoA synthetase beta subunit: sucC (KG111_14515).
Step 8: Succinyl-CoA <=> 2-Oxoglutarate. 2 Reduced ferredoxin + Succinyl-CoA + CO2 + 2 H+ <=> 2 Oxidized ferredoxin + 2-Oxoglutarate + CoA (R01197, EC 1.2.7.11, 1.2.7.3). Catalysed by 2-oxoglutarate/2-oxoacid ferredoxin oxidoreductase subunit alpha: KG111_02120; 2-oxoglutarate/2-oxoacid ferredoxin oxidoreductase subunit beta: KG111_02115.
Step 9: 2-Oxoglutarate <=> Isocitrate. Isocitrate + NADP+ <=> 2-Oxoglutarate + CO2 + NADPH + H+ (R00267, EC 1.1.1.42). Catalysed by isocitrate dehydrogenase: KG111_14450.
Step 10: Isocitrate <=> cis-Aconitate. Isocitrate <=> cis-Aconitate + H2O (R01900, EC 4.2.1.3). Catalysed by aconitate hydratase A / 2-methylisocitrate dehydratase: acnA (KG111_10305).
Step 11: cis-Aconitate <=> Citrate. Citrate <=> cis-Aconitate + H2O (R01325, EC 4.2.1.3). Catalysed by aconitate hydratase A / 2-methylisocitrate dehydratase: acnA.
Step 12: Citrate <=> (3S)-Citryl-CoA. Reaction R01322. No gene is listed for this step.
Step 13: (3S)-Citryl-CoA <=> Oxaloacetate + Acetyl-CoA. Reaction R00354. No gene is listed for this step.

Reaction sequence 5 (genes listed for only part of it):
Step 1: Acetyl-CoA <=> Acetoacetyl-CoA. 2 Acetyl-CoA <=> CoA + Acetoacetyl-CoA (R00238, EC 2.3.1.9). Catalysed by acetyl-CoA C-acetyltransferase: KG111_00320, KG111_01130, KG111_08370, KG111_08450, KG111_08550, KG111_10255, KG111_11380, KG111_12900, KG111_16425.
Step 2: Acetoacetyl-CoA <=> (R)-3-Hydroxybutanoyl-CoA. Reaction R01977. No gene is listed for this step.
Step 3: (R)-3-Hydroxybutanoyl-CoA <=> Crotonoyl-CoA. Reaction R03027. No gene is listed for this step.
Step 4: Crotonoyl-CoA <=> (2S)-Ethylmalonyl-CoA. Reaction R09291. No gene is listed for this step.
Step 5: (2S)-Ethylmalonyl-CoA <=> (2R)-Ethylmalonyl-CoA (R09979, EC 5.1.99.1). Catalysed by methylmalonyl-CoA/ethylmalonyl-CoA epimerase: mce (KG111_11385).
Step 6: (2R)-Ethylmalonyl-CoA <=> (2S)-Methylsuccinyl-CoA (R09292, EC 5.4.99.63). Catalysed by ethylmalonyl-CoA mutase: KG111_11470.
Step 7: (2S)-Methylsuccinyl-CoA <=> 2-Methylfumaryl-CoA. Reaction R09293. No gene is listed for this step.
Step 8: 2-Methylfumaryl-CoA <=> L-erythro-3-Methylmalyl-CoA. L-erythro-3-Methylmalyl-CoA <=> 2-Methylfumaryl-CoA + H2O (R05076, EC 4.2.1.148). Catalysed by 2-methylfumaryl-CoA hydratase: KG111_12740.
Step 9: L-erythro-3-Methylmalyl-CoA <=> Propanoyl-CoA + Glyoxylate. Propanoyl-CoA + Glyoxylate <=> L-erythro-3-Methylmalyl-CoA (R00934, EC 4.1.3.24). Catalysed by malyl-CoA/(S)-citramalyl-CoA lyase: KG111_16475.
Step 10: Glyoxylate <=> L-Malyl-CoA. L-Malyl-CoA <=> Acetyl-CoA + Glyoxylate (R00473, EC 4.1.3.24). Catalysed by malyl-CoA/(S)-citramalyl-CoA lyase: KG111_16475.
Step 11: L-Malyl-CoA <=> (S)-Malate. Reaction R10612. No gene is listed for this step.
Step 12: From the product of step 9: Propanoyl-CoA <=> (S)-Methylmalonyl-CoA. ATP + Propanoyl-CoA + HCO3- <=> ADP + Orthophosphate + (S)-Methylmalonyl-CoA (R01859, EC 6.4.1.3). Catalysed by acetyl-CoA/propionyl-CoA/long-chain acyl-CoA carboxylase, biotin carboxylase, biotin carboxyl carrier protein: KG111_03925, KG111_17380; acetyl-CoA/propionyl-CoA carboxylase carboxyl transferase subunit: KG111_06170; propionyl-CoA/long-chain acyl-CoA carboxylase carboxyl transferase subunit: KG111_03975; acyl-CoA carboxylase epsilon subunit: KG111_03970.
Step 13: (S)-Methylmalonyl-CoA <=> (R)-Methylmalonyl-CoA. (R)-Methylmalonyl-CoA <=> (S)-Methylmalonyl-CoA (R02765, EC 5.1.99.1). Catalysed by methylmalonyl-CoA/ethylmalonyl-CoA epimerase: mce.
Step 14: (R)-Methylmalonyl-CoA <=> Succinyl-CoA (R00833, EC 5.4.99.2). Catalysed by methylmalonyl-CoA mutase: scpA (KG111_14345), KG111_14350.

Reaction sequence 6 (genes listed for only part of it):
Step 1: Oxaloacetate + Propanoyl-CoA <=> 2-Methylcitrate. Reaction R00931. No gene is listed for this step.
Step 2: 2-Methylcitrate <=> 2-Methyl-trans-aconitate. Reaction R11263. No gene is listed for this step.
Step 3: 2-Methyl-trans-aconitate <=> (Z)-But-2-ene-1,2,3-tricarboxylate. Reaction R11264. No gene is listed for this step.
Step 4: (Z)-But-2-ene-1,2,3-tricarboxylate <=> (2S,3R)-3-Hydroxybutane-1,2,3-tricarboxylate. (2S,3R)-3-Hydroxybutane-1,2,3-tricarboxylate <=> (Z)-But-2-ene-1,2,3-tricarboxylate + H2O (R04425, EC 4.2.1.99). Catalysed by aconitate hydratase A / 2-methylisocitrate dehydratase: acnA.
Step 5: (2S,3R)-3-Hydroxybutane-1,2,3-tricarboxylate <=> Succinate. Reaction R00409. No gene is listed for this step.
Step 6: Succinate <=> Fumarate. Reaction R02164 (KG111_14380, KG111_14385, KG111_14375), as in step 6 of reaction sequence 4.
Step 7: Fumarate <=> (S)-Malate. Reaction R01082 (KG111_14985, KG111_15000), as in step 5 of reaction sequence 4.
Step 8: (S)-Malate <=> Oxaloacetate. Reaction R00342 (KG111_14465), as in step 4 of reaction sequence 4. Alternatively: (S)-Malate + Quinone <=> Oxaloacetate + Hydroquinone (R00361, EC 1.1.5.4). Catalysed by malate dehydrogenase (quinone): KG111_07055.

Reaction sequence 7 (genes listed for only part of it):
Step 1: 5-Amino-6-(1-D-ribitylamino)uracil <=> 5-Amino-5-(4-hydroxybenzyl)-6-(D-ribitylimino)-5,6-dihydrouracil. Reaction R12161. No gene is listed for this step.
Step 2: 5-Amino-5-(4-hydroxybenzyl)-6-(D-ribitylimino)-5,6-dihydrouracil <=> 7,8-Didemethyl-8-hydroxy-5-deazariboflavin. Reaction R12162. No gene is listed for this step.
Step 3: New starting compound: (2S)-2-Phospholactate <=> (2S)-Lactyl-2-diphospho-5'-guanosine. (2S)-2-Phospholactate + GTP <=> (2S)-Lactyl-2-diphospho-5'-guanosine + Diphosphate (R09397, EC 2.7.7.68). Catalysed by 2-phospho-L-lactate/phosphoenolpyruvate guanylyltransferase: cofC (KG111_05145).
Step 4: (2S)-Lactyl-2-diphospho-5'-guanosine + 7,8-Didemethyl-8-hydroxy-5-deazariboflavin <=> Coenzyme F420-0. 7,8-Didemethyl-8-hydroxy-5-deazariboflavin + (2S)-Lactyl-2-diphospho-5'-guanosine <=> Coenzyme F420-0 + GMP (R09398, EC 2.7.8.28). Catalysed by LPPG:FO 2-phospho-L-lactate transferase: KG111_04145.
Step 5: Coenzyme F420-0 <=> Coenzyme F420-1. Coenzyme F420-0 + GTP + L-Glutamate <=> Coenzyme F420-1 + GDP + Orthophosphate (R09399, EC 6.3.2.31). Catalysed by dehydro coenzyme F420 reductase / coenzyme F420-0:L-glutamate ligase / coenzyme F420-1:gamma-L-glutamate ligase: cofE (KG111_04140).
Step 6: Coenzyme F420-1 <=> Coenzyme F420. Coenzyme F420-1 + GTP + L-Glutamate <=> Coenzyme F420 + GDP + Orthophosphate (R09400, EC 6.3.2.34). Catalysed by dehydro coenzyme F420 reductase / coenzyme F420-0:L-glutamate ligase / coenzyme F420-1:gamma-L-glutamate ligase: cofE.

Reaction sequence 8 (genes listed for only part of it):
Step 1: Sulfate <=> Adenylyl sulfate. ATP + Sulfate <=> Diphosphate + Adenylyl sulfate (R00529, EC 2.7.7.4). Catalysed by sulfate adenylyltransferase subunit 1: KG111_15595; sulfate adenylyltransferase subunit 2: cysD (KG111_15590).
Step 2: Adenylyl sulfate <=> 3'-Phosphoadenylyl sulfate. Reaction R00509. No gene is listed for this step.
Step 3: 3'-Phosphoadenylyl sulfate <=> Sulfite. Thioredoxin + 3'-Phosphoadenylyl sulfate <=> Thioredoxin disulfide + Sulfite + Adenosine 3',5'-bisphosphate (R02021, EC 1.8.4.8). Catalysed by phosphoadenosine phosphosulfate reductase: KG111_07535.
Step 4: Sulfite <=> Hydrogen sulfide. Hydrogen sulfide + 6 Oxidized ferredoxin + 3 H2O <=> Sulfite + 6 Reduced ferredoxin + 6 H+ (R00859, EC 1.8.7.1). Catalysed by sulfite reductase (ferredoxin): KG111_07540.

Reaction sequence 9:
Step 1: Nitrate <=> Nitrite. Nitrite + Acceptor + H2O <=> Nitrate + Reduced acceptor (R00798, EC 1.7.99.-). Catalysed by nitrate reductase / nitrite oxidoreductase, alpha subunit: KG111_03570; nitrate reductase / nitrite oxidoreductase, beta subunit: narH (KG111_03575); nitrate reductase gamma subunit: narI (KG111_03585). Alternatively: Nitrate + Hydroquinone <=> Nitrite + Quinone + H2O (R09497, EC 1.7.5.1). Catalysed by nitrate reductase / nitrite oxidoreductase, alpha subunit: KG111_03570; nitrate reductase / nitrite oxidoreductase, beta subunit: narH; nitrate reductase gamma subunit: narI.
Step 2: Nitrite <=> Ammonia. Ammonia + 3 NAD+ + 2 H2O <=> Nitrite + 3 NADH + 3 H+ (R00787, EC 1.7.1.15). Catalysed by nitrite reductase (NADH) small subunit: nirD (KG111_15260).

Further reactions:
* Acetyl-CoA <=> Malonyl-CoA. ATP + Acetyl-CoA + HCO3- <=> ADP + Orthophosphate + Malonyl-CoA (R00742, EC 6.4.1.2). Catalysed by acetyl-CoA/propionyl-CoA/long-chain acyl-CoA carboxylase, biotin carboxylase, biotin carboxyl carrier protein: KG111_03925, KG111_17380; acetyl-CoA/propionyl-CoA carboxylase carboxyl transferase subunit: KG111_06170.
* 3-Hydroxypropionyl-CoA <=> Propenoyl-CoA. 3-Hydroxypropionyl-CoA <=> Propenoyl-CoA + H2O (R03045, EC 4.2.1.17). Catalysed by enoyl-CoA hydratase: KG111_05565, KG111_12295; 3-hydroxyacyl-CoA dehydrogenase / enoyl-CoA hydratase / 3-hydroxybutyryl-CoA epimerase: KG111_00325.
* (3S)-Citramalyl-CoA <=> Acetyl-CoA + Pyruvate (R00237, EC 4.1.3.25). Catalysed by malyl-CoA/(S)-citramalyl-CoA lyase: KG111_16475.
* Crotonoyl-CoA <=> (S)-3-Hydroxybutanoyl-CoA. (S)-3-Hydroxybutanoyl-CoA <=> Crotonoyl-CoA + H2O (R03026, EC 4.2.1.17). Catalysed by enoyl-CoA hydratase: KG111_05565, KG111_12295; 3-hydroxyacyl-CoA dehydrogenase / enoyl-CoA hydratase / 3-hydroxybutyryl-CoA epimerase: KG111_00325.
* (S)-3-Hydroxybutanoyl-CoA <=> Acetoacetyl-CoA. (S)-3-Hydroxybutanoyl-CoA + NAD+ <=> Acetoacetyl-CoA + NADH + H+ (R01975, EC 1.1.1.35). Catalysed by 3-hydroxyacyl-CoA dehydrogenase / enoyl-CoA hydratase / 3-hydroxybutyryl-CoA epimerase: KG111_00325.
* 2-Hydroxymuconate semialdehyde <=> 2-Hydroxy-2,4-pentadienoate. 2-Hydroxy-2,4-pentadienoate + Formate <=> 2-Hydroxymuconate semialdehyde + H2O (R02604, EC 3.7.1.9). Catalysed by 2-hydroxymuconate-semialdehyde hydrolase: KG111_01295.
* 2-Hydroxy-5-methyl-cis,cis-muconic semialdehyde <=> 2-Hydroxy-cis-hex-2,4-dienoate. 2-Hydroxy-5-methyl-cis,cis-muconic semialdehyde + H2O <=> Formate + 2-Hydroxy-cis-hex-2,4-dienoate (R05865, EC 3.7.1.9). Catalysed by 2-hydroxymuconate-semialdehyde hydrolase: KG111_01295.
* Oxaloacetate + Acetyl-CoA <=> Citrate. Citrate + CoA <=> Acetyl-CoA + H2O + Oxaloacetate (R00351, EC 2.3.3.1). Catalysed by citrate synthase: KG111_02480, KG111_14850.
* Isocitrate <=> Oxalosuccinate. Isocitrate + NADP+ <=> Oxalosuccinate + NADPH + H+ (R01899, EC 1.1.1.42). Catalysed by isocitrate dehydrogenase: KG111_14450.
* Oxalosuccinate <=> 2-Oxoglutarate. Oxalosuccinate <=> 2-Oxoglutarate + CO2 (R00268, EC 1.1.1.42). Catalysed by isocitrate dehydrogenase: KG111_14450.
* 2-Oxoglutarate <=> L-Glutamate. L-Glutamate + NADP+ + H2O <=> 2-Oxoglutarate + Ammonia + NADPH + H+ (R00248, EC 1.4.1.13, 1.4.1.4). Catalysed by glutamate dehydrogenase (NADP+): gdhA (KG111_00660); glutamate synthase (NADPH) large chain: gltB (KG111_10605); glutamate synthase (NADPH) small chain: KG111_10600.
* 5-Aminopentanoate <=> 5-Oxopentanoate. 5-Aminopentanoate + 2-Oxoglutarate <=> 5-Oxopentanoate + L-Glutamate (R02274, EC 2.6.1.48). Catalysed by 4-aminobutyrate aminotransferase / (S)-3-amino-2-methylpropionate transaminase / 5-aminovalerate transaminase: gabT (KG111_17975).
* 5-Oxopentanoate <=> Glutarate. 5-Oxopentanoate + NAD+ + H2O <=> Glutarate + NADH + H+ (R02401, EC 1.2.1.20). Catalysed by succinate-semialdehyde dehydrogenase / glutarate-semialdehyde dehydrogenase: KG111_03460, KG111_04240, KG111_14660, KG111_17495, KG111_17970.
* (S)-2-Hydroxyglutarate <=> 2-Oxoglutarate. (S)-2-Hydroxyglutarate + Quinone <=> 2-Oxoglutarate + Hydroquinone (R12217, EC 1.1.5.13). Catalysed by (S)-2-hydroxyglutarate dehydrogenase: lhgO (KG111_00190).
* L-Lysine <=> D-Lysine (R00460, EC 5.1.1.10). Catalysed by amino-acid racemase: KG111_15330.
* Glycine <=> L-Serine. 5,10-Methylenetetrahydrofolate + Glycine + H2O <=> Tetrahydrofolate + L-Serine (R00945, EC 2.1.2.1). Catalysed by glycine hydroxymethyltransferase: KG111_07545.
* D-Glycerate <=> 2-Phospho-D-glycerate. D-Glycerate + ATP <=> 2-Phospho-D-glycerate + ADP (R08572, EC 2.7.1.165). Catalysed by glycerate 2-kinase: KG111_11230.
* 2-Phospho-D-glycerate <=> Phosphoenolpyruvate. 2-Phospho-D-glycerate <=> Phosphoenolpyruvate + H2O (R00658, EC 4.2.1.11). Catalysed by enolase 1/2/3: eno (KG111_12675).
* 4-Methylbenzyl alcohol <=> p-Tolualdehyde. 4-Methylbenzyl alcohol + NAD+ <=> p-Tolualdehyde + NADH + H+ (R05282, EC 1.1.1.90). Catalysed by aryl-alcohol dehydrogenase: KG111_11220.
* 2-Methylbenzyl alcohol <=> 2-Methylbenzaldehyde. 2-Methylbenzyl alcohol + NAD+ <=> 2-Methylbenzaldehyde + NADH + H+ (R05348, EC 1.1.1.90). Catalysed by aryl-alcohol dehydrogenase: KG111_11220.
* 3-Methylbenzyl alcohol <=> 3-Methylbenzaldehyde. 3-Methylbenzyl alcohol + NAD+ <=> 3-Methylbenzaldehyde + NADH + H+ (R05347, EC 1.1.1.90). Catalysed by aryl-alcohol dehydrogenase: KG111_11220.
* 2-(1,2-Epoxy-1,2-dihydrophenyl)acetyl-CoA <=> 2-Oxepin-2(3H)-ylideneacetyl-CoA (R09837, EC 5.3.3.18). Catalysed by 2-(1,2-epoxy-1,2-dihydrophenyl)acetyl-CoA isomerase: KG111_01095, KG111_01210, KG111_01580.
* 3-Oxo-5,6-dehydrosuberyl-CoA <=> 5-Carboxy-2-pentenoyl-CoA. 3-Oxo-5,6-dehydrosuberyl-CoA + CoA <=> 5-Carboxy-2-pentenoyl-CoA + Acetyl-CoA (R09839, EC 2.3.1.223). Catalysed by 2-(1,2-epoxy-1,2-dihydrophenyl)acetyl-CoA isomerase: KG111_01095, KG111_01210, KG111_01580.
* 5-Carboxy-2-pentenoyl-CoA <=> (3S)-3-Hydroxyadipyl-CoA. 5-Carboxy-2-pentenoyl-CoA + H2O <=> (3S)-3-Hydroxyadipyl-CoA (R06942, EC 4.2.1.17). Catalysed by enoyl-CoA hydratase: KG111_05565, KG111_12295; 3-hydroxyacyl-CoA dehydrogenase / enoyl-CoA hydratase / 3-hydroxybutyryl-CoA epimerase: KG111_00325.
* (3S)-3-Hydroxyadipyl-CoA <=> 3-Oxoadipyl-CoA. (3S)-3-Hydroxyadipyl-CoA + NAD+ <=> 3-Oxoadipyl-CoA + NADH + H+ (R06941, EC 1.1.1.157, 1.1.1.35). Catalysed by 3-hydroxybutyryl-CoA dehydrogenase: KG111_11440, KG111_16790; 3-hydroxyacyl-CoA dehydrogenase / enoyl-CoA hydratase / 3-hydroxybutyryl-CoA epimerase: KG111_00325.
* Acetate <=> Acetyl phosphate. ATP + Acetate <=> ADP + Acetyl phosphate (R00315, EC 2.7.2.1). Catalysed by acetate kinase: KG111_04030.
* Acetate <=> Acetyl-CoA. ATP + Acetate + CoA <=> AMP + Diphosphate + Acetyl-CoA (R00235, EC 6.2.1.1). Catalysed by acetyl-CoA synthetase: acs (KG111_00625).
* 10-Formyltetrahydrofolate <=> 5,10-Methenyltetrahydrofolate. 5,10-Methenyltetrahydrofolate + H2O <=> 10-Formyltetrahydrofolate + H+ (R01655, EC 3.5.4.9). Catalysed by methylenetetrahydrofolate dehydrogenase (NADP+) / methenyltetrahydrofolate cyclohydrolase: KG111_14480.
* 5,10-Methenyltetrahydrofolate <=> 5,10-Methylenetetrahydrofolate. 5,10-Methylenetetrahydrofolate + NADP+ <=> 5,10-Methenyltetrahydrofolate + NADPH (R01220, EC 1.5.1.5). Catalysed by methylenetetrahydrofolate dehydrogenase (NADP+) / methenyltetrahydrofolate cyclohydrolase: KG111_14480.
* 5,10-Methylenetetrahydrofolate <=> 5-Methyltetrahydrofolate. 5-Methyltetrahydrofolate + NAD+ <=> 5,10-Methylenetetrahydrofolate + NADH + H+ (R07168, EC 1.5.1.54). Catalysed by methylenetetrahydrofolate reductase (NADH): metF (KG111_10925).
* Maleic acid <=> Fumarate (R01087, EC 5.2.1.1). Catalysed by maleate isomerase: KG111_02695, KG111_04870, KG111_12045.
* (2R)-3-Sulfolactate <=> 3-Sulfopyruvate. (2R)-3-Sulfolactate + NAD+ <=> 3-Sulfopyruvate + NADH + H+ (R07136, EC 1.1.1.37). Catalysed by malate dehydrogenase: KG111_14465.
* L-Aspartate <=> 4-Phospho-L-aspartate. ATP + L-Aspartate <=> ADP + 4-Phospho-L-aspartate (R00480, EC 2.7.2.4). Catalysed by aspartate kinase: KG111_01465.
* 4-Phospho-L-aspartate <=> L-Aspartate 4-semialdehyde. L-Aspartate 4-semialdehyde + Orthophosphate + NADP+ <=> 4-Phospho-L-aspartate + NADPH + H+ (R02291, EC 1.2.1.11). Catalysed by aspartate-semialdehyde dehydrogenase: KG111_01470.
* 3-Oxopropanoate <=> Acetyl-CoA. 3-Oxopropanoate + CoA + NAD+ <=> Acetyl-CoA + CO2 + NADH + H+ (R00705, EC 1.2.1.18, 1.2.1.27). Catalysed by malonate-semialdehyde dehydrogenase (acetylating) / methylmalonate-semialdehyde dehydrogenase: KG111_00380.
* 3-Oxopropanoate <=> Acetyl-CoA. 3-Oxopropanoate + CoA + NADP+ <=> Acetyl-CoA + CO2 + NADPH + H+ (R00706, EC 1.2.1.18). Catalysed by malonate-semialdehyde dehydrogenase (acetylating) / methylmalonate-semialdehyde dehydrogenase: KG111_00380.
* D-Fructose 6-phosphate <=> D-Fructose 1,6-bisphosphate. ATP + D-Fructose 6-phosphate <=> ADP + D-Fructose 1,6-bisphosphate (R00756, EC 2.7.1.11). Catalysed by ATP-dependent phosphofructokinase / diphosphate-dependent phosphofructokinase: KG111_10985.
* Benzyl alcohol <=> Benzaldehyde. Benzyl alcohol + NAD+ <=> Benzaldehyde + NADH + H+ (R01763, EC 1.1.1.90). Catalysed by aryl-alcohol dehydrogenase: KG111_11220.
* Acetaldehyde <=> Acetate. Acetaldehyde + NAD+ + H2O <=> Acetate + NADH + H+ (R00710, EC 1.2.1.3). Catalysed by aldehyde dehydrogenase (NAD+): KG111_02640, KG111_03705, KG111_14665.
* Succinate + 2-Hydroxy-2,4-pentadienoate <=> 2-Hydroxy-6-oxonona-2,4-diene-1,9-dioate. 2-Hydroxy-2,4-pentadienoate + Succinate <=> 2-Hydroxy-6-oxonona-2,4-diene-1,9-dioate + H2O (R02603, EC 3.7.1.14). Catalysed by 2-hydroxy-6-oxonona-2,4-dienedioate hydrolase: KG111_01250, KG111_05705, KG111_16990.
* Succinate <=> Succinyl-CoA. Succinyl-CoA + Acetate <=> Acetyl-CoA + Succinate (R10343, EC 2.8.3.18). Catalysed by succinyl-CoA:acetate CoA-transferase: KG111_06730.
* Fumarate + Acetoacetate <=> 4-Fumarylacetoacetate. Acetoacetate + Fumarate <=> 4-Fumarylacetoacetate + H2O (R01364, EC 3.7.1.2). Catalysed by fumarylacetoacetase: fahA (KG111_03960).
* Pyruvate <=> Phosphoenolpyruvate. ATP + Pyruvate <=> ADP + Phosphoenolpyruvate (R00200, EC 2.7.1.40). Catalysed by pyruvate kinase: pyk (KG111_10595).
* Phosphoenolpyruvate <=> Enolpyruvoyl-2-diphospho-5'-guanosine. Phosphoenolpyruvate + GTP <=> Enolpyruvoyl-2-diphospho-5'-guanosine + Diphosphate (R12646, EC 2.7.7.105). Catalysed by 2-phospho-L-lactate/phosphoenolpyruvate guanylyltransferase: cofC.
* Enolpyruvoyl-2-diphospho-5'-guanosine + 7,8-Didemethyl-8-hydroxy-5-deazariboflavin <=> Dehydro coenzyme F420-0. Enolpyruvoyl-2-diphospho-5'-guanosine + 7,8-Didemethyl-8-hydroxy-5-deazariboflavin <=> GMP + Dehydro coenzyme F420-0 (R12648, EC 2.7.8.28). Catalysed by LPPG:FO 2-phospho-L-lactate transferase: KG111_04145.

Name of this pathway: Microbial metabolism in diverse environments - Nocardioides faecalis
KEGG pathway nfc01120
Class: Pathway map
